One subsystem of 163_or_mb1_mdr_rdr_dp_mb2_lib_bz_fix (JorgeAEP/JorgeEspejel_MasterThesis), a genome-scale metabolic model of an organism or community that the file does not name: 3 reactions and 2 genes.
The model file names no subsystems; reactions are grouped by the subsystem or pathway that their identifiers have in BiGG, VMH, KEGG or MetaCyc, so a group may be only a fragment of its pathway.

1. B-ketoacyl synthetase (octadecanoate), EC 2.3.1.41
   Acetyl-CoA + 23 H+ + 8 Malonyl CoA + 16 NADPH → 8 CO2 + 9 CoA + 7 H2O + 16 NADP+ + Octadecanoate (n-C18:0)  (cytosol)
   Genes: PLDIME_01712 and PLDIME_01713
   MetaNetX MNXR100911

2. B-ketoacyl synthetase (n-C18:1)
   Acetyl-CoA + 22 H+ + 8 Malonyl CoA + 15 NADPH → 8 CO2 + 9 CoA + 7 H2O + 15 NADP+ + Octadecenoate (n-C18:1)  (cytosol)
   Genes: PLDIME_01712 and PLDIME_01713
   MetaNetX MNXR100915

3. B-ketoacyl synthetase (n-C16:1)
   Acetyl-CoA + 19 H+ + 7 Malonyl CoA + 13 NADPH → 7 CO2 + 8 CoA + 6 H2O + Hexadecenoate (n-C16:1) + 13 NADP+  (cytosol)
   Genes: PLDIME_01712 and PLDIME_01713
   MetaNetX MNXR100923

Genes: PLDIME_01712, PLDIME_01713

Subsystem: Fatty acid synthesis